One subsystem of EMBL GEMs Prevotella shahii DSM 15611 JCM 12083, a genome-scale metabolic model of Prevotella shahii DSM 15611 JCM 12083: 3 reactions and 3 genes.
The model file names no subsystems; reactions are grouped by the subsystem or pathway that their identifiers have in BiGG, VMH, KEGG or MetaCyc, so a group may be only a fragment of its pathway.

- H2O + NMN → Phosphate + N Ribosylnicotinamide C11H15N2O5 in the cytosol. Nicotinamide ribonucleotide phosphohydrolase (EC 3.1.3.5), encoded by WP_025815680.1 or WP_025815713.1 or WP_025815714.1.
- ATP + Nicotinate D-ribonucleoside → ADP + H+ + Nicotinate D-ribonucleotide in the cytosol. Nicotinate D-ribonucleotide synthase (ATP) (EC 2.7.1.173), encoded by WP_025815680.1 or WP_025815713.1.
- H2O + Nicotinate D-ribonucleotide → Phosphate + Nicotinate D-ribonucleoside in the cytosol. 5'-nucleotidase (EC 3.1.3.5), encoded by WP_025815714.1.

Genes: WP_025815680.1, WP_025815713.1, WP_025815714.1

Subsystem: NAD Metabolism